One subsystem of EMBL GEMs Eubacterium rectale ATCC 33656, a genome-scale metabolic model of Eubacterium rectale ATCC 33656: 3 reactions and 3 genes.
The model file names no subsystems; reactions are grouped by the subsystem or pathway that their identifiers have in BiGG, VMH, KEGG or MetaCyc, so a group may be only a fragment of its pathway.

- AMP + Inorganic triphosphate <=> ADP + Diphosphate in the cytosol. Adenylate kinase (Inorganic triphosphate) (EC 2.7.4.3), encoded by MIO91_RS02015 [WP_012741346_1].
- ATP + Ammonium + UTP => ADP + CTP + 2 H+ + Phosphate in the cytosol. CTP synthase  NH3 (EC 6.3.4.2), encoded by MIO91_RS03140 [WP_012741593_1].
- H+ + H2O + 5-Methylcytosine <=> Ammonium + Thymine in the cytosol. 5-Methylcytosine aminohydrolase (EC 3.5.4.1), encoded by tadA [WP_041253796_1].

Genes: MIO91_RS02015, MIO91_RS03140, tadA

Subsystem: Nucleotide Metabolism